One subsystem of AGORA2 Staphylococcus epidermidis VCU123, a genome-scale metabolic model of Staphylococcus epidermidis VCU123, version 2.01: 4 reactions and 1 gene.

1. GD1b synthase
   CMP-N-acetyl-beta-neuraminate(2-) + ganglioside GM1 <=> CMP + GD1b + H+  (cytosol)
   Genes: SEVCU123_RS06750

2. GD2 synthase
   N-Acetyl-D-galactosaminyl-1,4-beta-N-acetylneuraminyl-2,3-alpha-D- galactosyl-1,4-beta-D-glucosylceramide + CMP-N-acetyl-beta-neuraminate(2-) <=> CMP + GD2 + H+  (cytosol)
   Genes: SEVCU123_RS06750

3. GQ1 synthase
   CMP-N-acetyl-beta-neuraminate(2-) + GT1a <=> CMP + GQ1 + H+  (cytosol)
   Genes: SEVCU123_RS06750

4. GT1b synthase
   CMP-N-acetyl-beta-neuraminate(2-) + N-acetylneuraminosyl-D-galactosyl-N-acetyl-D-galactosaminyl-(N-acetylneuraminosyl)-D-galactosyl-D-glucosylceramide dianion <=> CMP + GT1b + H+  (cytosol)
   Genes: SEVCU123_RS06750

Subsystem: O-glycan degradation